154288.0 (lanl/friendlyNets): Citrate cycle (TCA cycle)
Organism: Turicibacter sanguinis
4 reactions and 4 genes.
The model file names no subsystems; reactions are grouped by the subsystem or pathway that their identifiers have in BiGG, VMH, KEGG or MetaCyc, so a group may be only a fragment of its pathway.

reaction | equation | compartment | EC | gene rule | PMID
rxn00799_c0: (S)-malate hydro-lyase (fumarate-forming) | L-Malate ⇌ H2O + Fumarate | cytosol | 4.2.1.2 | QJS18398.1 or QJS18397.1 | -
rxn01388_c0: isocitrate hydro-lyase (cis-aconitate-forming) | Isocitrate ⇌ cis-Aconitate + H2O | cytosol | 4.2.1.3 | QJS19983.1 | -
rxn00974_c0: citrate hydro-lyase (cis-aconitate-forming) | Citrate ⇌ H2O + cis-Aconitate | cytosol | 4.2.1.3, 4.2.1.4 | QJS19983.1 | -
rxn00256_c0: acetyl-CoA:oxaloacetate C-acetyltransferase (thioester-hydrolysing) | H2O + Acetyl-CoA + Oxaloacetate → CoA + H+ + Citrate | cytosol | 2.3.3.1, 2.3.3.16, 2.3.3.3 | QJS19982.1 | -